Nicotinate and nicotinamide metabolism in Alkaliphilus metalliredigens (strain QYMF)
Subsystem of Path2Models BMID000000141842, a genome-scale metabolic model of Alkaliphilus metalliredigens (strain QYMF). It holds 19 reactions and 20 genes.
The model assigns no subsystems; reactions are grouped by the KEGG pathway of their KEGG reaction, so a group may be only a fragment of its pathway. Arrows are two-way because the pipeline did not curate directions.

1. Maleate cis-trans-isomerase (MNXR3385_i), EC 5.2.1.1
   fumarate(2-) <-> maleate(2-)  (intracellular)
   Genes: Amet_1195

2. L-aspartate:oxygen oxidoreductase (MNXR55085_i), EC 1.4.3.16
   H(+) + hydrogen peroxide + Iminoaspartate <-> dioxygen + L-aspartate(1-)  (intracellular)
   Genes: Amet_0018 or MetaCyc_GI5P_24_MONOMER

3. L-aspartate:NADP+ oxidoreductase (deaminating) (MNXR60407_i), EC 1.4.1.21
   H(+) + H(+) + Iminoaspartate + NADPH <-> L-aspartate(1-) + NADP(+)  (intracellular)
   Genes: Amet_0018

4. L-aspartate:NAD+ oxidoreductase (deaminating) (MNXR55081_i), EC 1.4.1.21
   H(+) + H(+) + NADH(2-) + Iminoaspartate <-> L-aspartate(1-) + NAD(+)  (intracellular)
   Genes: Amet_0018

5. deamido-NAD+:ammonia ligase (AMP-forming) (MNXR3769_i), EC 6.3.1.5, 6.3.5.1
   H(+) + diphosphate(3-) + AMP + NAD(+) <-> NH4(+) + ATP + deamido-NAD(2-)  (intracellular)
   Genes: Amet_2234 or MetaCyc_GI5P_2278_MONOMER

6. ATP:nicotinamide-nucleotide adenylyltransferase (MNXR3836_i), EC 2.7.7.1, 2.7.7.18
   H(+) + nicotinate beta-D-ribonucleotide + ATP <-> diphosphate(3-) + deamido-NAD(2-)  (intracellular)
   Genes: Amet_2309 or MetaCyc_GI5P_2353_MONOMER

7. Deamido-NAD+:L-glutamine amido-ligase (AMP-forming) (MNXR33034_i), EC 6.3.1.5, 6.3.5.1
   H2O + ATP + deamido-NAD(2-) + L-glutamine zwitterion <-> H(+) + diphosphate(3-) + AMP + NAD(+) + L-glutamate  (intracellular)
   Genes: Amet_2234 or MetaCyc_GI5P_2278_MONOMER

8. ATP:nicotinamide-nucleotide adenylyltransferase (MNXR3827_i), EC 2.7.7.1, 2.7.7.18
   H(+) + ATP + beta-nicotinamide D-ribonucleotide <-> diphosphate(3-) + NAD(+)  (intracellular)
   Genes: Amet_2309

9. ATP:NAD+ 2'-phosphotransferase (MNXR3759_i), EC 2.7.1.23
   H(+) + NADP(+) + ADP <-> ATP + NAD(+)  (intracellular)
   Genes: Amet_3174 or MetaCyc_GI5P_3225_MONOMER

10. NADPH:NAD+ oxidoreductase (MNXR3771_i), EC 1.6.1.1, 1.6.1.2
   NADPH + NAD(+) <-> NADH(2-) + NADP(+)  (intracellular)
   Genes: Amet_3174

11. NADP+ 2'-phosphohydrolase (MNXR3767_i), EC 3.1.3.-
   H2O + NADP(+) <-> NAD(+) + phosphate  (intracellular)

12. NAD+ phosphohydrolase (MNXR3745_i), EC 3.6.1.22, 3.6.1.9, 6.5.1.2
   H2O + NAD(+) <-> 2 H(+) + AMP + beta-nicotinamide D-ribonucleotide  (intracellular)

13. Nicotinamide ribonucleotide phosphohydrolase (MNXR15016_i), EC 3.1.3.5
   H2O + beta-nicotinamide D-ribonucleotide <-> beta-nicotinamide D-riboside + phosphate  (intracellular)
   Genes: Amet_2636 or MetaCyc_GI5P_2681_MONOMER

14. N-Ribosylnicotinamide:orthophosphate ribosyltransferase (MNXR4360_i), EC 2.4.2.1
   H(+) + nicotinamide + alpha-D-ribose 1-phosphate(2-) <-> beta-nicotinamide D-riboside + phosphate  (intracellular)
   Genes: Amet_2525 or Amet_2526 or Amet_4228

15. Nicotinate-nucleotide:pyrophosphate phosphoribosyltransferase (carboxylating) (MNXR55770_i), EC 2.4.2.19
   2 H(+) + 5-phosphoribosyl diphosphate + quinolinate(2-) <-> diphosphate(3-) + CO(2) + nicotinate beta-D-ribonucleotide  (intracellular)
   Genes: Amet_0019 or MetaCyc_GI5P_25_MONOMER

16. Nicotinate D-ribonucleotide phosphohydrolase (MNXR3870_i), EC 3.1.3.5
   nicotinate beta-D-ribonucleotide + H2O <-> beta-D-ribosylnicotinate + phosphate  (intracellular)
   Genes: Amet_2636

17. Nicotinate D-ribonucleoside:orthophosphate ribosyltransferase (MNXR3856_i), EC 2.4.2.1
   H(+) + nicotinate + alpha-D-ribose 1-phosphate(2-) <-> beta-D-ribosylnicotinate + phosphate  (intracellular)
   Genes: Amet_2525 or Amet_2526 or Amet_4228

18. Nicotinate D-ribonucleotide:diphosphate phosphoribosyltransferase (MNXR55749_i), EC 2.4.2.11
   H(+) + nicotinate + 5-phosphoribosyl diphosphate <-> diphosphate(3-) + nicotinate beta-D-ribonucleotide  (intracellular)
   Genes: Amet_0094 or MetaCyc_GI5P_111_MONOMER

19. glycerone phosphate:iminosuccinate alkyltransferase (cyclizing) (MNXR55871_i), EC 2.5.1.72
   Iminoaspartate + glycerone phosphate <-> 2 H2O + quinolinate(2-) + phosphate  (intracellular)
   Genes: Amet_0017 or MetaCyc_GI5P_23_MONOMER